Cardiolipin Biosynthesis CL(i-13:0/14:0/i-16:0/i-20:0) (SMP0231563, PW233306)

Organism: Homo sapiens
Category: Metabolite Pathway / Metabolic

Reactions among these elements
1. Dihydroxyacetone phosphate + NADH => Glycerol 3-phosphate + NAD; catalyst: Glycerol-3-phosphate dehydrogenase [NAD(+)], cytoplasmic (GPD1)
2. Isotridecanoyl-CoA + Glycerol 3-phosphate => Coenzyme A + LysoPA(i-13:0/0:0); catalyst: Glycerol-3-phosphate acyltransferase (GPAM)

Proteins
Glycerol-3-phosphate dehydrogenase [NAD(+)], cytoplasmic (GPD1, P21695); 1-Acyl-sn-glycerol-3-phosphate acyltransferase epsilon (AGPAT5, Q9NUQ2); Phosphatidate cytidylyltransferase 2 (CDS2, O95674); CDP-diacylglycerol--glycerol-3-phosphate 3-phosphatidyltransferase, mitochondrial (PGS1, Q32NB8); Phosphatidylglycerophosphatase and protein-tyrosine phosphatase 1 (PTPMT1, Q8WUK0); Cardiolipin synthase (CRLS1, Q9UJA2); Glycerol-3-phosphate acyltransferase

Genes in the diagram
GPAM

Metabolites
CDP-DG(i-16:0/i-20:0); Coenzyme A; Cytidine monophosphate; Cytidine triphosphate; Dihydroxyacetone phosphate; Glycerol 3-phosphate; Hydrogen Ion; Isotridecanoyl-CoA; LysoPA(i-13:0/0:0); NAD; NADH; PG(16:0/16:0); Phosphate; Pyrophosphate; Tetradecanoyl-CoA ; Water

Summary
Cardiolipin (CL) is an important component of the inner mitochondrial membrane where it constitutes about 20% of the total lipid composition. It is essential for the optimal function of numerous enzymes that are involved in mitochondrial energy metabolism (Wikipedia). Cardiolipin biosynthesis occurs mainly in the mitochondria, but there also exists an alternative synthesis route for CDP-diacylglycerol that takes place in the endoplasmic reticulum. This second route may supplement this pathway. All membrane-localized enzymes are coloured dark green in the image. First, dihydroxyacetone phosphate (or glycerone phosphate) from glycolysis is used by the cytosolic enzyme glycerol-3-phosphate dehydrogenase [NAD(+)] to synthesize sn-glycerol 3-phosphate. Second, the mitochondrial outer membrane enzyme glycerol-3-phosphate acyltransferase esterifies an acyl-group to the sn-1 position of sn-glycerol 3-phosphate to form 1-acyl-sn-glycerol 3-phosphate (lysophosphatidic acid or LPA). Third, the enzyme 1-acyl-sn-glycerol-3-phosphate acyltransferase converts LPA into phosphatidic acid (PA or 1,2-diacyl-sn-glycerol 3-phosphate) by esterifying an acyl-group to the sn-2 position of the glycerol backbone. PA is then transferred to the inner mitochondrial membrane to continue cardiolipin synthesis. Fourth, magnesium-dependent phosphatidate cytidylyltransferase catalyzes the conversion of PA into CDP-diacylglycerol. Fifth, CDP-diacylglycerol--glycerol-3-phosphate 3-phosphatidyltransferase synthesizes phosphatidylglycerophosphate (PGP). Sixth, phosphatidylglycerophosphatase and protein-tyrosine phosphatase dephosphorylates PGP to form phosphatidylglycerol (PG). Last, cardiolipin synthase catalyzes the synthesis of cardiolipin by transferring a phosphatidyl group from a second CDP-diacylglycerol to PG. It requires a divalent metal cation cofactor.

References
PMID 16678169, PMID 21173190, PMID 22409430, PMID 18238778, PMID 16460752, PMID 24549054, PMID 7772607, PMID 14702039, PMID 17974005